Reactions with no subsystem in Klebsiella oxytoca (part 1 of 4)
Subsystem of Klebsiella_oxytoca_Metacyc (JunGeng/Microbiota-D3), a genome-scale metabolic model of Klebsiella oxytoca. It holds 858 reactions and 1212 genes.

reaction | equation | compartment | EC | gene rule | PMID
L-IDITOL-2-DEHYDROGENASE-RXN: L-iditol dehydrogenase;L-iditol 2-dehydrogenase | L-iditol + NAD+ <=> keto-L-sorbose + NADH + H+ | system | 1.1.1.14 | WP_047725081.1 | -
RXN-16009: 3',5'-nucleoside bisphosphate phosphatase | Nucleoside-3-5-bisphosphate + H2O => Nucleoside-Monophosphates + phosphate | system | 3.1.3.97 | WP_032749459.1 | -
RXN-14473: nucleoside monophosphate phosphatase | Nucleoside-Monophosphates + H2O => Nucleosides + phosphate | system | 3.1.3.31 | WP_004097791.1 | -
RXN-16000: L-allo-threonine dehydrogenase | L-allo-threonine + NADP+ => L-2-amino-3-oxobutanoate + NADPH + H+ | system | - | WP_004851244.1 | -
RXN-15761: sodium dodecyl sulfatase | dodecyl sulfate + H2O => 1-dodecanol + H+ + sulfate | system | - | WP_047723263.1 | -
RXN0-7298: isopentenol kinase | ATP + isopentenol => ADP + dimethylallyl phosphate + H+ | system | - | WP_047723265.1 | -
RXN0-7285: homoserine racemase | L-homoserine <=> D-homoserine | system | - | WP_046876731.1 | -
RXN0-7251: L-glyceraldehyde 3-phosphate phosphatase | L-glyceraldehyde 3-phosphate + H2O => L-glyceraldehyde + phosphate | system | - | WP_014228141.1 | -
RXN0-7248: palmitoleoyl-CoA synthetase (transporting) | ATP + CoA + palmitoleate => AMP + palmitoleoyl-CoA + diphosphate | system | 6.2.1.3 | WP_100248262.1 | 10328825, 12966144, 12034706
RXN-17788: acyl-CoA dehydrogenase | palmitoleoyl-CoA + ETF-Oxidized + H+ => (2E,9Z)-hexadecenoyl-CoA + ETF-Reduced | system | - | WP_014837468.1 | -
RXN-17789: enoyl-CoA hydratase | (2E,9Z)-hexadecenoyl-CoA + H2O => (S)-3-hydroxy-(9Z)-hexadecenoyl-CoA | system | 4.2.1.17 | WP_042945760.1 or WP_047722749.1 | -
RXN-17790: 3-hydroxyacyl-CoA dehydrogenase | (S)-3-hydroxy-(9Z)-hexadecenoyl-CoA + NAD+ => 3-oxo-(9Z)-hexadecenoyl-CoA + NADH + H+ | system | 1.1.1.35 | WP_042945760.1 or WP_047722749.1 | -
RXN-17791: acetyl-CoA C-acyltransferase;3-ketoacyl-CoA thiolase | CoA + 3-oxo-(9Z)-hexadecenoyl-CoA => acetyl-CoA + (7Z)-tetradecenoyl-CoA | system | 2.3.1.16 | WP_004097616.1 or WP_025106653.1 | -
RXN0-7165: spermidine N8-acetyltransferase | acetyl-CoA + spermidine => CoA + N8-acetylspermidine + H+ | system | 2.3.1.57 | speG | 8077207
RXN0-7160: peptidyl-lysine acetyltransferase | acetyl-CoA + Protein-L-lysine => CoA + CPD3O-0 + H+ | system | - | WP_032750916.1 | -
RXN0-7078: protein-lysine deacetylase | CPD3O-0 + NAD+ + H2O => 2''-O-acetyl-ADP-ribose + nicotinamide + Protein-L-lysine | system | - | WP_047724090.1 | -
RXN0-7013: 2''-O-acetyl-ADP-ribose deacetylase | 2''-O-acetyl-ADP-ribose + H2O => acetate + ADP-D-ribose + H+ | system | - | WP_047724101.1 | 21257746
RXN0-1441: ADP-ribose pyrophosphatase;ADP-ribose pyrophosphohydrolase;ADP-sugar pyrophosphatase | ADP-D-ribose + H2O => AMP + ribose-5-phosphate + 2 H+ | system | 3.6.1.53, 3.6.1.13 | WP_004854249.1 | -
RXN0-6948: L-amino acid N-acyltransferase | acetyl-CoA + L-methionine => CoA + N-acetyl-L-methionine + H+ | system | 2.3.1.1 | WP_014838395.1 | -
GALACTOACETYLTRAN-RXN: galactoside O-acetyltransferase | acetyl-CoA + Beta-D-Galactosides => 6-Acetyl-Beta-D-Galactosides + CoA | system | 2.3.1.18 | WP_032751746.1 | -
RXN-18434: ribosomal-protein-S5-alanine N-acetyltransferase | acetyl-CoA + S5-N-terminal-L-alanine => Acetylated-S5-N-terminal-L-alanine + CoA + H+ | system | 2.3.1.267 | WP_004131378.1 | -
2.3.1.128-RXN: ribosomal-protein-S18-alanine N-acetyltransferase | acetyl-CoA + S18-N-terminal-L-alanine => Acetylated-S18-N-terminal-L-alanine + CoA + H+ | system | 2.3.1.266 | WP_004098383.1 | -
2.3.1.118-RXN: N-hydroxyarylamine O-acetyltransferase | acetyl-CoA + N-hydroxyarylamine => CoA + N-acetoxyarylamine | system | 2.3.1.118 | WP_014229271.1 or WP_032749302.1 | -
RXN0-5418: tRNAMet cytidine acetyltransferase | acetyl-CoA + ATP + 16S rRNA cytosine + H2O => ADP + CoA + Elongator-tRNAMet-acetylcytidine + H+ + phosphate | system | 2.3.1.193 | WP_032750868.1 | -
PYFLAVOXRE-RXN: pyruvate-flavodoxin oxidoreductase;pyruvate flavodoxin oxidoreductase | CoA + Oxidized-flavodoxins + H+ + pyruvate <=> acetyl-CoA + CO2 + Reduced-flavodoxins | system | 1.2.7.1 | WP_025107725.1 or WP_032750138.1 | -
MALTACETYLTRAN-RXN: maltose O-acetyltransferase | acetyl-CoA + Maltose => CoA + 6-O-acetyl-alpha-D-glucopyranosyl-(1rarr4)-D-glucose | system | 2.3.1.79 | WP_032748289.1 | -
TDCEACT-RXN: pyruvate formate lyase activating enzyme;Pfl-activating enzyme | -Gly- + Reduced-flavodoxins + S-Adenosyl-L-methionine => 5'-deoxyadenosine + FMNH + -Gly(.)- + L-methionine + H+ | system | 1.97.1.4 | WP_004871674.1 | -
RXN0-6550: 5'-deoxyadenosine nucleosidase | 5'-deoxyadenosine + H2O => adenine + 5-deoxy-D-ribose | system | - | WP_014227993.1 | -
RXN-19890: (R)-2-hydroxyisocaproyl-CoA dehydratase activator | 2 ATP + 4Fe-4S+2 + Reduced-flavodoxins + 2 H2O => 2 ADP + FMNH + 3 H+ + 2 phosphate + 2-Hydroxyglutaryl-CoA-Dehydratases | system | - | WP_014837323.1 | -
FLAVONADPREDUCT-RXN: flavodoxin-NADP+ oxidoreductase;flavodoxin-NADP oxidoreductase;flavodoxin-NADP+ reductase | NADP+ + Reduced-flavodoxins <=> NADPH + Oxidized-flavodoxins + H+ | system | 1.19.1.1 | WP_014227260.1 | -
RNTRACTIV-RXN: ribonucleoside triphosphate reductase activase | Reduced-flavodoxins + Ribonuc-tri-P-reductases-inactive + S-Adenosyl-L-methionine => 5'-deoxyadenosine + FMNH + L-methionine + H+ + Ribonuc-tri-P-reductases-active | system | - | WP_014227659.1 | -
RXN-17792: acyl-CoA dehydrogenase | (7Z)-tetradecenoyl-CoA + ETF-Oxidized + H+ => (2E,7Z)-tetradecenoyl-CoA + ETF-Reduced | system | - | WP_014837468.1 | -
RXN-17793: enoyl-CoA hydratase | (2E,7Z)-tetradecenoyl-CoA + H2O => (S)-3-hydroxy-(7Z)-tetradecenoyl-CoA | system | 4.2.1.17 | WP_042945760.1 or WP_047722749.1 | -
RXN-17794: 3-hydroxyacyl-CoA dehydrogenase | (S)-3-hydroxy-(7Z)-tetradecenoyl-CoA + NAD+ => 3-oxo-(7Z)-tetradecenoyl-CoA + NADH + H+ | system | 1.1.1.35 | WP_042945760.1 or WP_047722749.1 | -
RXN-17795: acetyl-CoA C-acyltransferase;3-ketoacyl-CoA thiolase | CoA + 3-oxo-(7Z)-tetradecenoyl-CoA => acetyl-CoA + (5Z)-dodecenoyl-CoA | system | 2.3.1.16 | WP_004097616.1 or WP_025106653.1 | -
RXN-17796: acyl-CoA dehydrogenase | (5Z)-dodecenoyl-CoA + ETF-Oxidized + H+ => (2E,5Z)-dodecenoyl-CoA + ETF-Reduced | system | - | WP_014837468.1 | -
RXN-17797: enoyl-CoA hydratase | (2E,5Z)-dodecenoyl-CoA + H2O => (S)-3-hydroxy-(5Z)-dodecenoyl-CoA | system | 4.2.1.17 | WP_042945760.1 or WP_047722749.1 | -
RXN-17798: 3-hydroxyacyl-CoA dehydrogenase | (S)-3-hydroxy-(5Z)-dodecenoyl-CoA + NAD+ => 3-oxo-(5Z)-dodecenoyl-CoA + NADH + H+ | system | 1.1.1.35 | WP_042945760.1 or WP_047722749.1 | -
RXN-17799: 3-ketoacyl-CoA thiolase;acetyl-CoA C-acyltransferase | CoA + 3-oxo-(5Z)-dodecenoyl-CoA => acetyl-CoA + (3Z)-dec-3-enoyl-CoA | system | 2.3.1.16 | WP_004097616.1 or WP_025106653.1 | -
RXN0-7239: oleoyl-CoA synthetase (transporting) | ATP + CoA + oleate => AMP + oleoyl-CoA + diphosphate | system | 6.2.1.3 | WP_100248262.1 | 10328825, 12966144, 12034706
RXN-17775: acyl-CoA dehydrogenase | ETF-Oxidized + oleoyl-CoA + H+ => (2E,9Z)-octadecenoyl-CoA + ETF-Reduced | system | - | WP_014837468.1 | -
RXN-17776: enoyl-CoA hydratase | (2E,9Z)-octadecenoyl-CoA + H2O => (S)-3-hydroxy-(9Z)-octadecenoyl-CoA | system | 4.2.1.17 | WP_042945760.1 or WP_047722749.1 | -
RXN-17777: 3-hydroxyacyl-CoA dehydrogenase | (S)-3-hydroxy-(9Z)-octadecenoyl-CoA + NAD+ => 3-oxo-(9Z)-octadecenoyl-CoA + NADH + H+ | system | 1.1.1.35 | WP_042945760.1 or WP_047722749.1 | -
RXN-17778: acetyl-CoA C-acyltransferase;3-ketoacyl-CoA thiolase | CoA + 3-oxo-(9Z)-octadecenoyl-CoA => acetyl-CoA + (7Z)-hexadecenoyl-CoA | system | 2.3.1.16 | WP_004097616.1 or WP_025106653.1 | -
RXN-17779: acyl-CoA dehydrogenase | (7Z)-hexadecenoyl-CoA + ETF-Oxidized + H+ => (2E,7Z)-hexadecenoyl-CoA + ETF-Reduced | system | - | WP_014837468.1 | -
RXN-17780: enoyl-CoA hydratase | (2E,7Z)-hexadecenoyl-CoA + H2O => (S)-3-hydroxy-(7Z)-hexadecenoyl-CoA | system | 4.2.1.17 | WP_042945760.1 or WP_047722749.1 | -
RXN-17781: 3-hydroxyacyl-CoA dehydrogenase | (S)-3-hydroxy-(7Z)-hexadecenoyl-CoA + NAD+ => 3-oxo-(7Z)-hexadecenoyl-CoA + NADH + H+ | system | 1.1.1.35 | WP_042945760.1 or WP_047722749.1 | -
RXN-17782: acetyl-CoA C-acyltransferase;3-ketoacyl-CoA thiolase | CoA + 3-oxo-(7Z)-hexadecenoyl-CoA => acetyl-CoA + (5Z)-tetradecenoyl-CoA | system | 2.3.1.16 | WP_004097616.1 or WP_025106653.1 | -
RXN-17783: acyl-CoA dehydrogenase | (5Z)-tetradecenoyl-CoA + ETF-Oxidized + H+ => (2E,5Z)-tetradecenoyl-CoA + ETF-Reduced | system | - | WP_014837468.1 | -
RXN0-7238: cis-vaccenoyl-CoA synthetase (transporting) | ATP + CoA + cis-vaccenate => AMP + cis-vaccenoyl-CoA + diphosphate | system | 6.2.1.3 | WP_100248262.1 | 10328825, 12966144, 12034706
RXN-17784: acyl-CoA dehydrogenase | cis-vaccenoyl-CoA + ETF-Oxidized + H+ => (2E,11Z)-octadecenoyl-CoA + ETF-Reduced | system | - | WP_014837468.1 | -
RXN-17785: enoyl-CoA hydratase | (2E,11Z)-octadecenoyl-CoA + H2O => (S)-3-hydroxy-(11Z)-octadecenoyl-CoA | system | 4.2.1.17 | WP_042945760.1 or WP_047722749.1 | -
RXN-17786: 3-hydroxyacyl-CoA dehydrogenase | (S)-3-hydroxy-(11Z)-octadecenoyl-CoA + NAD+ => 3-oxo-(11Z)-octadecenoyl-CoA + NADH + H+ | system | 1.1.1.35 | WP_042945760.1 or WP_047722749.1 | -
RXN-17787: acetyl-CoA C-acyltransferase;3-ketoacyl-CoA thiolase | CoA + 3-oxo-(11Z)-octadecenoyl-CoA => acetyl-CoA + palmitoleoyl-CoA | system | 2.3.1.16 | WP_004097616.1 or WP_025106653.1 | -
RXN0-7219: galactoside-arabinose galactohydrolase | 3-O-beta-D-galactopyranosyl-D-arabinose + H2O => aldehydo-D-arabinose + beta-D-galactopyranose | system | - | WP_047722897.1 or WP_047723744.1 | -
RXN0-7167: tRNA cmo5U34 methyltransferase | 5-oxyacetylU34-tRNA + S-Adenosyl-L-methionine => 5-methoxycarbonylmethoxyU34-tRNA + S-adenosyl-L-homocysteine | system | - | WP_004849490.1 | -
RXN0-7168: tRNA (5-methoxycarbonylmethoxyuridine)-ribose methyltransferase | 5-methoxycarbonylmethoxyU34-tRNA + S-Adenosyl-L-methionine => S-adenosyl-L-homocysteine + H+ + a 5-(methoxycarbonylmethoxy)-2'-O-methyluridine34 in tRNA | system | - | WP_014227233.1 | -
RXN0-7154: D-3,4-dihydroxybutanal reductase | (3R)-3,4-dihydroxybutanal + NADPH + H+ => 1,3,4-butanetriol + NADP+ | system | 1.1.1.2 | WP_032692877.1 | -
RXN0-7143: Kemp eliminase | 5-nitro benzisoxazole => 2-cyano-4-nitrophenol | system | - | WP_047722957.1 | 21332126
GUANOSINE-DIPHOSPHATASE-RXN: nucleoside di- and triphosphate hydrolase;GDP phosphatase | GDP + H2O => GMP + H+ + phosphate | system | 3.6.1.42 | WP_025106932.1 | -
GMP-REDUCT-RXN: GMP reductase | GMP + NADPH + 2 H+ => ammonium + IMP + NADP+ | system | 1.7.1.7 | WP_047724480.1 | -
INOSINATE-NUCLEOSIDASE-RXN: inosinate nucleosidase | IMP + H2O => ribose-5-phosphate + hypoxanthine | system | 3.2.2.12 | WP_004853652.1 | -
RXN0-7119: isobutyraldehyde reductase | isobutanal + NADPH + H+ => isobutanol + NADP+ | system | - | WP_025105927.1 or WP_025108367.1 or WP_032749766.1 or WP_032750075.1 or WP_047722806.1 | -
RXN0-7115: tRNA threonylcarbamoyladenosine dehydratase | ATP + N6-L-threonylcarbamoyladenine37-tRNAs => ADP + Cyclic-N6-threonylcarbamoyl-A37-tRNAs + H+ + phosphate | system | - | WP_009651598.1 | -
RXN0-7114: tRNA m6t6A37 methyltransferase | N6-L-threonylcarbamoyladenine37-tRNAs + S-Adenosyl-L-methionine => S-adenosyl-L-homocysteine + N6-met-threonylcarbamoyl-A37-tRNAs + H+ | system | - | WP_032748069.1 | -
RXN0-7104: phenylacetyl-CoA thioesterase | phenylacetyl-CoA + H2O => CoA + phenylacetate + H+ | system | - | WP_025107920.1 | -
RXN0-7103: 2-hydroxycyclohepta-1,4,6-triene-1-carboxyl-CoA thioesterase | 2-hydroxycyclohepta-1,4,6-triene-1-carboxyl-CoA + H2O => CoA + 2-hydroxycyclohepta-1,4,6-triene-1-carboxylate + H+ | system | - | WP_047723825.1 | -
RXN0-7092: nicotinamide riboside phosphorylase | 1-(beta-D ribofuranosyl)nicotinamide + phosphate => nicotinamide + H+ + alpha-D-ribose-1-phosphate | system | - | WP_047723146.1 | -
PNP-RXN: purine nucleoside phosphorylase;purine-nucleoside:phosphate ribosyltransferase | phosphate + Purine-Ribonucleosides <=> Purine-Bases + alpha-D-ribose-1-phosphate | system | 2.4.2.1 | WP_032747853.1 | -
RXN0-7079: m7GTP pyrophosphatase | m7GTP + H2O => N7-methylguanosine 5'-phosphate + diphosphate + H+ | system | - | WP_004849894.1 | -
GSPAMID-RXN: glutathionylspermidine amidase | glutathionylspermidine + H2O <=> glutathione + spermidine | system | 3.5.1.78 | WP_009654105.1 or WP_032751293.1 | -
GST-RXN: glutathione transferase;1-chloro-2,4-dinitrobenzene glutathione S-transferase | 1-chloro-2,4-dinitrobenzene + glutathione => chloride + H+ + 2,4-dinitrophenyl-S-glutathione | system | 2.5.1.18 | WP_014227554.1 or WP_014839128.1 or WP_032748927.1 or WP_032749292.1 | -
RXN0-7010: S-glutathionyl-hydroquinone reductase | 6-(glutathion-S-yl)-2-methylhydroquinone + glutathione => toluquinol + glutathione disulfide | system | 1.8.5.7 | WP_032693245.1 | -
RXN0-6549: bromoacetate dehalogenase | bromoacetate + glutathione => bromide + S-(acet-2-yl)-glutathione + H+ | system | - | WP_014837893.1 or WP_032751614.1 | -
RXN0-6256: 2-hydroxyethyldisulfide reductase | 2-hydroxyethyldisulfide + 2 glutathione => 2 2-mercaptoethanol + glutathione disulfide | system | - | WP_004099038.1 or WP_025106668.1 or WP_032692869.1 | -
RXN-15607: 11-deoxycorticosterone reductase | 11-deoxycorticosterone + NADH + H+ => 4-pregnen-20,21-diol-3-one + NAD+ | system | - | WP_004124661.1 or WP_014228989.1 | -
RXN0-7046: 3-hydroxybenzoyl-CoA thioesterase | 3-hydroxybenzoyl-CoA + H2O => 3-hydroxybenzoate + CoA + H+ | system | - | WP_024358838.1 | -
RXN0-7022: UDP-N-acetylmuramate:L-alanyl-gamma-D-glutamyl-meso-diaminoheptanedioate-D-alanine ligase | ATP + L-alanyl-gamma-D-glutamyl-meso-2,6-diaminopimeloyl-D-alanine + UDP-N-acetyl-alpha-D-muramate => ADP + H+ + phosphate + UDP-N-acetylmuramoyl-L-alanyl-gamma-D-glutamyl-meso-2,6-diaminopimeloyl-D-alanine | system | 6.3.2.45 | WP_004098056.1 | -
RXN0-2061: L,D-carboxypeptidase | UDP-N-acetylmuramoyl-L-alanyl-gamma-D-glutamyl-meso-2,6-diaminopimeloyl-D-alanine + H2O => D-alanine + UDP-N-acetyl-alpha-D-muramoyl-L-alanyl-gamma-D-glutamyl-meso-2,6-diaminopimelate | system | - | WP_014229799.1 | 10428950
RXN0-5240: D-alanine transaminase | D-alanine + pyridoxal 5'-phosphate <=> pyridoxamine 5'-phosphate + pyruvate | system | - | WP_009654385.1 | -
RXN-13990: 2-keto-4-hydroxyglutarate aldolase | (4S)-4-hydroxy-2-oxoglutarate <=> glyoxylate + pyruvate | system | 4.1.3.42 | WP_047723547.1 | 4560498, 1339418
GLYOXYLATE-REDUCTASE-NADP+-RXN: glyoxylate reductase;glyoxylate reductase (NADP+) | glyoxylate + NADPH + H+ => glycolate + NADP+ | system | 1.1.1.79 | WP_009652700.1 or WP_014838073.1 or WP_032751932.1 | -
RXN-13328: gamma-aminobutyrate transaminase (glyoxylate dependent) | 4-aminobutanoate + glyoxylate <=> glycine + succinate semialdehyde | system | 2.6.1.96 | WP_014229371.1 | 12859897, 19264755, 19470656
RXN0-6563: 4-hydroxy-L-threonine aldolase | 4-hydroxy-L-threonine <=> glycine + glycolaldehyde | system | - | WP_032694256.1 | -
RXN-12074: 4-hydroxy-4-methyl-2-oxoglutarate aldolase | (R)-4-hydroxy-4-methyl-2-oxoglutarate <=> 2 pyruvate | system | 4.1.3.17 | WP_047722841.1 | -
RXN-19256: D-alanyl-D-alanine carboxypeptidase | N-acetyl-muramoyl-(L-alanyl-gamma-D-glutamyl-L-lysyl-D-alanyl-D-alanine) + H2O <=> N-acetyl-muramoyl-(L-alanyl-gamma-D-glutamyl-L-lysyl-D-alanine) + D-alanine | system | 3.4.16.4 | WP_032721350.1 | -
RXN-19253: D-alanyl-D-alanine carboxypeptidase | L-alanyl-gamma-D-glutamyl-L-lysyl-D-alanyl-D-alanine + H2O <=> L-alanyl-gamma-D-glutamyl-L-lysyl-D-alanine + D-alanine | system | 3.4.16.4 | WP_014228398.1 or WP_088168343.1 | -
RXN-19249: D-alanyl-D-alanine carboxypeptidase | Nalpha,Nepsilon-diacetyl-lysyl-D-alanyl-D-alanine + H2O <=> Nalpha,Nepsilon-diacetyl-lysyl-D-alanine + D-alanine + H+ | system | 3.4.16.4 | WP_014228398.1 or WP_032721350.1 or WP_088168343.1 | -
RXN0-7000: EF-P-Lys34 hydroxylase | 3-methylcrotonoyl-CoA-carboxylase-lysine + NADPH + oxygen + H+ => EF-P-lysyl-hydroxylysine + NADP+ + H2O | system | - | WP_014230279.1 | -
RXN0-6998: 23S rRNA m6A2030 methyltransferase | 16S -rRNA adenine + S-Adenosyl-L-methionine => 23S-rRNA-N6-m-adenine1618 + S-adenosyl-L-homocysteine + H+ | system | 2.1.1.266 | WP_009651758.1 | -
RXN0-6994: methyl beta-D-glucoside 6-phosphate glucohydrolase | methyl beta-D-glucoside 6-phosphate + H2O => beta-D-glucose 6-phosphate + methanol | system | 3.2.1.86 | WP_014230344.1 or WP_025105966.1 or WP_025108091.1 | -
RXN0-6957: oxidized nucleoside triphosphate pyrophosphohydrolase;2-hydroxy-dATP diphosphatase | 2-hydroxy-dATP + H2O => 2-hydroxy-dAMP + diphosphate + H+ | system | 3.6.1.56 | WP_025106956.1 | 11756418, 11139615
RXN0-6950: 23S rRNA m7G2069 methyltransferase | 23S-rRNA-guanine-2069 + S-Adenosyl-L-methionine => 23S-rRNA-N7-methylguanine-2069 + S-adenosyl-L-homocysteine | system | 2.1.1.264 | WP_014228658.1 | -
RXN0-6938: ferric enterobactin esterase | ferric enterobactin complex + H2O => N-(2,3-dihydroxybenzoyl)-L-serine trimer ferric complex + H+ | system | - | WP_032748633.1 | -
RXN0-6941: ferric chelate reductase | 2 N-(2,3-dihydroxybenzoyl)-L-serine trimer ferric complex + NADPH + 11 H+ => 2 N-(2,3-dihydroxybenzoyl)-L-serine trimer + 2 Fe2+ + NADP+ | system | 1.16.1.9 | WP_047722898.1 | -
RXN0-1483: ferroxidase | 4 Fe2+ + oxygen + 4 H+ => 4 Fe3+ + 2 H2O | system | 1.16.3.1 | WP_004125910.1 or WP_004854230.1 or WP_047724449.1 | -
RXN-15294: non-heme bacterial ferritin | 4 Fe2+ + oxygen + 6 H2O => 4 [FeO(OH)] monomer + 8 H+ | system | 1.16.3.2 | WP_004852185.1 | -
GLYCEROL-2-PHOSPHATASE-RXN: glycerol-2-phosphate phosphatase;glycerol-2-phosphatase | glycerol 2-phosphate + H2O => glycerol + phosphate | system | 3.1.3.19 | WP_004853221.1 or WP_014228141.1 or WP_032694342.1 | -
RXN0-7272: phosphatidylglycerol synthase | glycerol + L-1-PHOSPHATIDYL-ETHANOLAMINE => ethanolamine + L-1-PHOSPHATIDYL-GLYCEROL | system | - | WP_014837867.1 | -
RXN0-5223: lipid kinase | ATP + L-1-PHOSPHATIDYL-GLYCEROL => ADP + 1-(3-sn-phosphatidyl)-sn-glycerol 3-phosphate + H+ | system | - | WP_047723272.1 | -
PGLYCEROLTRANSI-RXN: phosphoglycerol transferase | L-1-PHOSPHATIDYL-GLYCEROL + MDO-D-Glucoses <=> CPD-16400 + 1,2-Diacyl-sn-glycerol + H+ | system | 2.7.8.20 | WP_047724571.1 | -
RXN-19630: celulose phosphoethanolamine transferase | (1,4-beta-D-glucosyl)n + 2 L-1-PHOSPHATIDYL-ETHANOLAMINE <=> 2 1,2-Diacyl-sn-glycerol + pEtN cellulose | system | - | WP_047722836.1 | -
RXN0-6731: 16S rRNA m2G1516 methyltransferase | 16S-rRNA-guanine1516 + S-Adenosyl-L-methionine => 16S-rRNA-N2methylguanine1516 + S-adenosyl-L-homocysteine + H+ | system | 2.1.1.242 | WP_014227143.1 | -
RXN0-6727: (S)-NADHX dehydratase | ADP + (S)-NADHX => AMP + NADH + H+ + phosphate | system | 4.2.1.136 | WP_047724786.1 | 21994945
GLYCEROL-1-PHOSPHATASE-RXN: glycerol-1-phosphate phosphatase;glycerol-3-phosphatase | 2,3-dihydroxypropyl phosphate + H2O => glycerol + phosphate | system | 3.1.3.21 | WP_009654668.1 | -
RXN0-6722: FMN dependent NADH:quinone reductase, | NADH + H+ + 2 Quinones => NAD+ + 2 Semiquinones | system | - | WP_025108354.1 or WP_047723826.1 | -
RXN0-6720: Autoinducer-2 degrading protein | 3-hydroxy-5-phosphooxypentane-2,4-dione + H2O <=> 3,4,4-trihydroxy-5-phosphooxypentan-2-one | system | - | WP_047722893.1 | -
RXN0-6708: isoguanine deaminase | isoguanine + H+ + H2O => ammonium + xanthine | system | - | WP_032751534.1 | -
RXN0-6576: tellurite methyltransferase | tellurite + S-Adenosyl-L-methionine => S-adenosyl-L-homocysteine + methanetelluronate | system | 2.1.1.265 | WP_047723835.1 | 11053398, 21244361
RXN0-6564: 4-hydroxythreonine kinase | ATP + 4-hydroxy-L-threonine => 4-phosphooxy-L-threonine + ADP + H+ | system | - | WP_004128739.1 | -
RXN0-6562: 3-phosphohydroxypyruvate phosphatase | 3-phosphooxypyruvate + H2O => hydroxypyruvate + phosphate | system | - | WP_004852034.1 | -
RXN0-305: hydroxypyruvate isomerase | hydroxypyruvate <=> tartronate semialdehyde | system | 5.3.1.22 | WP_032748346.1 | -
RXN0-300: hydroxypyruvate reductase | NADPH + hydroxypyruvate + H+ => (R)-glycerate + NADP+ | system | - | WP_009652700.1 or WP_014838073.1 or WP_032751932.1 | -
RXN0-6555: ferric chelate reductase | 2 Cytochromes-CL-Red + NADPH + H+ => 2 Fe2+ + NADP+ + 2 Siderophore | system | 1.16.1.9 | WP_047722898.1 | -
RXN0-6451: ureidoacrylate amidohydrolase | 3-ureidoacrylate + H2O => carbamate + aminoacrylate + H+ | system | - | WP_046876529.1 | 20400551
RXN0-6382: inosine triphosphate pyrophosphatase | ITP + H2O => IMP + diphosphate + H+ | system | 3.6.1.66, 3.6.1.9 | WP_004854157.1 | -
RXN0-5462: GTPase;GTP triphosphatase;GTP phosphatase;GTP phosphohydrolase;GTPase, ribosome-stimulated | GTP + H2O => GDP + H+ + phosphate | system | 3.6.5.1, 3.6.5.2, 3.6.5.3, 3.6.5.4, 3.6.5.5, 3.6.5.6, 3.6.1.15 | WP_004097636.1 or WP_004097952.1 or WP_004097973.1 or era or WP_004127103.1 or WP_004853275.1 or WP_014227224.1 or WP_014227783.1 or WP_014230361.1 or WP_032751204.1 or WP_047723023.1 or WP_047723217.1 | -
RXN-15343: sucrose kinase | ATP + sucrose <=> ADP + sucrose 6G-phosphate + H+ | system | - | WP_032751747.1 | 21931163
RXN0-5410: L-glyceraldehyde 3-phosphate reductase | L-glyceraldehyde 3-phosphate + NADPH + H+ => sn-glycerol 3-phosphate + NADP+ | system | - | WP_025106645.1 | -
RXN-17018: acyl-acp:sn-glycerol-3-phosphate 1-O-acyltransferase (glycerol-3-phosphate acyltransferase) | sn-glycerol 3-phosphate + Palmitoyl-ACP => 1-palmitoyl-sn-glycerol 3-phosphate + Acyl carrier protein | system | 2.3.1.15 | WP_004097770.1 | -
RXN0-6705: acyl-[acp]:1-acyl-sn-glycerol-3-phosphate 2-O-acyltransferase | 1-palmitoyl-sn-glycerol 3-phosphate + Palmitoyl-ACP => Acyl carrier protein + dipalmitoyl phosphatidate | system | 2.3.1.51 | WP_004125254.1 | -
ACYLGPEACYLTRANS-RXN: 2-acylglycerophosphoethanolamine acyltransferase | 2-ACYL-GPE + Acyl-[acyl-carrier protein] <=> Acyl carrier protein + L-1-PHOSPHATIDYL-ETHANOLAMINE | system | 2.3.1.40 | WP_025107411.1 | -
RXN-5741: acyl-ACP synthetase | Acyl carrier protein + ATP + octanoate => AMP + Octanoyl-ACP + diphosphate | system | 6.2.1.47 | WP_025107411.1 | -
RXN0-5513: acyl-ACP synthetase | Acyl carrier protein + ATP + CPD66-39 => AMP + diphosphate + Saturated-Fatty-Acyl-ACPs | system | - | WP_025107411.1 | -
RXN0-5514: acyl-[acp]:1-acyl-sn-glycerol-3-phosphate 2-O-acyltransferase | 1-acyl-sn-glycerol 3-phosphate + Saturated-Fatty-Acyl-ACPs => 2-3-4-Saturated-L-Phosphatidates + Acyl carrier protein | system | 2.3.1.51 | WP_004125254.1 | -
RXN0-5515: CTP:2,3,4-saturated L-phosphatidate cytidylyltransferase | 2-3-4-Saturated-L-Phosphatidates + CTP + H+ => CDP-1,2-diglyceride + diphosphate | system | 2.7.7.41 | WP_014228000.1 | -
RXN0-6952: phospholipase A1 | L-1-PHOSPHATIDYL-ETHANOLAMINE + H2O => 2-ACYL-GPE + Fatty-Acids + H+ | system | 3.1.1.32 | WP_004097569.1 | -
RXN-19311: 2-acyl-lysophospholipase;2-acyl lysophospholipase | 2-ACYL-GPE + H2O => Carboxylates + sn-glycero-3-phosphoethanolamine + H+ | system | - | WP_004097569.1 or WP_004097574.1 | -
RXN0-6725: phospholipase A2 | L-1-PHOSPHATIDYL-ETHANOLAMINE + H2O => 2-LYSOPHOSPHATIDYLETHANOLAMINES + Fatty-Acids + H+ | system | 3.1.1.4 | WP_004097569.1 | -
RXN-19312: 1-acyl-lysophospholipase;1-acyl lysophospholipase | 2-LYSOPHOSPHATIDYLETHANOLAMINES + H2O => Carboxylates + sn-glycero-3-phosphoethanolamine + H+ | system | 3.1.1.5 | WP_004097569.1 or WP_004097574.1 | -
RXN-15210: phosphoethanolamine transferase | CPD-16398 + L-1-PHOSPHATIDYL-ETHANOLAMINE => CPD-16401 + 1,2-Diacyl-sn-glycerol | system | - | WP_032694517.1 | -
RXN0-4581: Kdo2-lipid VIA phosphoethanolamine 7''-transferase | alpha-Kdo-(2->4)-alpha-Kdo-(2->6)-lipid IVA + L-1-PHOSPHATIDYL-ETHANOLAMINE => 1,2-Diacyl-sn-glycerol + 7-O-[2-aminoethoxy(hydroxy)phosphoryl]-alpha-D-Kdo-(2rarr4)-alpha-D-Kdo-(2rarr6)-lipid IVA | system | 2.7.8.42 | WP_014227190.1 | -
RXN-14379: phosphoethanolamine transferase | core oligosaccharide-lipid A (E. coli K-12 core type) + L-1-PHOSPHATIDYL-ETHANOLAMINE + H+ => lipid A-core-pyrophosphoethanolamine + 1,2-Diacyl-sn-glycerol | system | - | WP_025108112.1 | -
RXN-19774: apolipoprotein N-acyltransferase | Diacylglycerol-Prolipoproteins + L-1-PHOSPHATIDYL-ETHANOLAMINE => 2-ACYL-GPE + H+ + N-acyl-(S-1,2-diacyl-sn-glyceryl)-L-cysteine residue | system | 2.3.1.269 | WP_047724248.1 | -
RXN-16286: Kdo2-lipid A phosphoethanolamine 7''-transferase | alpha-D-Kdo-(2rarr4)-alpha-D-Kdo-(2rarr6)-lipid A + L-1-PHOSPHATIDYL-ETHANOLAMINE => 7-O-[2-aminoethoxy(hydroxy)phosphoryl]-alpha-D-Kdo-(2rarr4)-alpha-D-Kdo-(2rarr6)-lipid A + 1,2-Diacyl-sn-glycerol | system | 2.7.8.42 | WP_014227190.1 | -
RXN-17012: acyl-[acp]:1-acyl-sn-glycerol-3-phosphate 2-O-acyltransferase | 1-palmitoyl-sn-glycerol 3-phosphate + O-(S-9Z-hexadecenoylpantetheine-4'-phosphoryl)-L-serine residue => Acyl carrier protein + 1-palmitoyl-2-palmitoleoyl-sn-glycerol 3-phosphate | system | 2.3.1.51 | WP_004125254.1 | -
RXN-17024: acyl-[acp]:1-acyl-sn-glycerol-3-phosphate 2-O-acyltransferase | 1-palmitoyl-sn-glycerol 3-phosphate + Myristoyl-ACP => Acyl carrier protein + 1-palmitoyl-2-myristoyl phosphatidate | system | 2.3.1.51 | WP_004125254.1 | -
RXN-17016: acyl-acp:sn-glycerol-3-phosphate 1-O-acyltransferase (glycerol-3-phosphate acyltransferase) | Cis-vaccenoyl-ACPs + sn-glycerol 3-phosphate => Acyl carrier protein + 1-cis-vaccenoyl-sn-glycerol-3-phosphate | system | 2.3.1.15 | WP_004097770.1 | -
RXN-17013: acyl-[acp]:1-acyl-sn-glycerol-3-phosphate 2-O-acyltransferase | 1-cis-vaccenoyl-sn-glycerol-3-phosphate + O-(S-9Z-hexadecenoylpantetheine-4'-phosphoryl)-L-serine residue => Acyl carrier protein + 1-cis-vaccenoyl-2-palmitoleoyl-sn-glycerol-3-phosphate | system | 2.3.1.51 | WP_004125254.1 | -
RXN-17017: acyl-acp:sn-glycerol-3-phosphate 1-O-acyltransferase (glycerol-3-phosphate acyltransferase) | sn-glycerol 3-phosphate + Myristoyl-ACP => Acyl carrier protein + 1-myristoyl-sn-glycerol 3-phosphate | system | 2.3.1.15 | WP_004097770.1 | -
RXN-17022: acyl-[acp]:1-acyl-sn-glycerol-3-phosphate 2-O-acyltransferase | 1-myristoyl-sn-glycerol 3-phosphate + Myristoyl-ACP => Acyl carrier protein + 1,2-dimyristoyl-sn-glycerol 3-phosphate | system | 2.3.1.51 | WP_004125254.1 | -
RXN-17020: acyl-[acp]:1-acyl-sn-glycerol-3-phosphate 2-O-acyltransferase | 1-myristoyl-sn-glycerol 3-phosphate + O-(S-9Z-hexadecenoylpantetheine-4'-phosphoryl)-L-serine residue => Acyl carrier protein + 1-myristoyl-2-palmitoleoyl-sn-glycerol 3-phosphate | system | 2.3.1.51 | WP_004125254.1 | -
RXN-15313: N-acetyl-beta-neuraminate lyase | N-acetyl-beta-neuraminate => N-acetyl-beta-D-mannosamine + pyruvate | system | 4.1.3.3 | WP_047724651.1 | -
RXN0-5395: nigerose hydrolase | nigerose + H2O => 2 D-Glucose | system | - | WP_038422969.1 | -
RXN-14261: amylomaltase | D-Glucose + maltohexaose <=> maltopentaose + Maltose | system | 2.4.1.25 | WP_047722858.1 | -
RXN-14284: maltodextrin phosphorylase | maltopentaose + phosphate => alpha-D-glucopyranose 1-phosphate + maltotetraose | system | 2.4.1.1 | WP_025107849.1 | -
RXN-14260: amylomaltase | D-Glucose + maltopentaose <=> Maltose + maltotetraose | system | 2.4.1.25 | WP_047722858.1 | -
MALTODEG-RXN: amylomaltase;maltohexaose 4-alpha-glucanotransferase | maltohexaose + Maltose => maltoheptaose + D-Glucose | system | - | WP_047722858.1 | -
RXN-14286: maltodextrin phosphorylase | maltoheptaose + phosphate => alpha-D-glucopyranose 1-phosphate + maltohexaose | system | 2.4.1.1 | WP_025107849.1 | -
RXN-14285: maltodextrin phosphorylase | maltohexaose + phosphate => alpha-D-glucopyranose 1-phosphate + maltopentaose | system | 2.4.1.1 | WP_025107849.1 | -
RXN-14281: maltopentaose glucosidase | maltopentaose + H2O => D-Glucose + maltotetraose | system | 3.2.1.20 | WP_014228150.1 | -
TRANS-RXN-157: transport and phosphorylation of D-glucopyranose;transport and phosphorylation of D-glucose;D-glucopyranose PTS permease | D-Glucose + Hpr-pi-phospho-L-histidines => D-glucose-6-phosphate + -His- | system | 2.7.1.199 | crr or WP_004097717.1 or EL226_RS21480 or manX or manY or EL226_RS12115 or WP_009651887.1 or WP_014228686.1 or WP_014228844.1 or WP_014837003.1 or WP_014837995.1 or WP_014839051.1 or WP_025106880.1 or WP_025107712.1 or WP_025107713.1 or WP_032748526.1 or WP_032748580.1 or WP_047723060.1 or WP_086073967.1 | -
RXN-14282: maltohexaose glucosidase | maltohexaose + H2O => D-Glucose + maltopentaose | system | 3.2.1.20 | WP_014228150.1 | -
RXN-14283: maltoheptaose glucosidase | maltoheptaose + H2O => D-Glucose + maltohexaose | system | 3.2.1.20 | WP_014228150.1 | -
RXN0-5387: NAD(P)H:quinone oxidoreductase | 2-methyl-1,4-benzoquinone + 2 NADPH + 2 H+ => methyl-1,4-benzoquinol + 2 NADP+ | system | - | WP_032747639.1 | -
RXN0-5383: undecaprenyl-pyrophosphate pyrophosphatase | core oligosaccharide-lipid A (E. coli K-12 core type) + di-trans,octa-cis-undecaprenyl diphosphate => di-trans,octa-cis-undecaprenyl phosphate + lipid A-core 1-diphosphate | system | 2.7.4.29 | WP_014230173.1 | 18047581
2.7.8.6-RXN: undecaprenyl-phosphate galactose phosphotransferase | UDP-alpha-D-galactose + di-trans,octa-cis-undecaprenyl phosphate <=> alpha-D-galactosyl-diphosphoundecaprenol + UMP | system | 2.7.8.6 | WP_047723307.1 | -
2.4.1.78-RXN: bactoprenyl glucosyl transferase | UDP-alpha-D-glucose + di-trans,octa-cis-undecaprenyl phosphate => beta-D-glucosyl-1-phosphoundecaprenol + UDP | system | 2.4.1.78 | WP_047723436.1 | -
RXN0-5375: FMN dependent NADH-azoreductase | methyl red + 2 NADH + 2 H+ => anthranilate + N,N-dimethyl-1,4-phenylenediamine + 2 NAD+ | system | 1.7.1.17 | WP_025108354.1 or WP_047723826.1 | -
RXN0-5363: beta-galactosidase | alpha-lactose <=> allolactose | system | - | WP_047722897.1 or WP_047723744.1 | -
RXN0-5359: diguanylate cyclase | 2 GTP => cyclic di-3',5'-guanylate + 2 diphosphate | system | 2.7.7.65 | WP_014227824.1 or WP_014229205.1 or WP_014838854.1 or WP_014839238.1 or WP_025106933.1 or WP_032748922.1 or WP_047722633.1 or WP_047724073.1 or WP_047724642.1 | -
RXN0-4181: c-di-GMP phosphodiesterase;cyclic di-GMP phosphodiesterase | cyclic di-3',5'-guanylate + H2O => 5'-phosphoguanylyl(3'rarr5')guanosine + H+ | system | 3.1.4.52 | WP_000204520.1 or WP_025106060.1 or WP_032694725.1 or WP_032750872.1 or WP_047723147.1 or WP_047723215.1 or WP_047723576.1 or WP_047723725.1 or WP_047723738.1 or WP_047723894.1 or WP_047724303.1 or WP_047724835.1 or WP_052958981.1 or WP_074177383.1 | -
RXN0-5295: arbutin 6-phosphate glucohydrolase;arbutin-6-phosphate glucohydrolase | arbutin-6-phosphate + H2O => beta-D-glucose 6-phosphate + hydroquinone | system | 3.2.1.86 | WP_014230344.1 or WP_025105966.1 or WP_025108091.1 or WP_032748528.1 or WP_032750979.1 or WP_047723238.1 | -
RXN-19775: hydroquinone:hydrogen peroxide oxidoreductase | hydrogen peroxide + hydroquinone <=> 1,4-benzoquinone + 2 H2O | system | - | WP_047723049.1 | -
RXN0-5292: dCMP phosphatase;dCMP phosphohydrolase | dCMP + H2O => 2'-deoxycytidine + phosphate | system | 3.1.3.89 | WP_004852850.1 or WP_014228141.1 | -
RXN0-5285: L-idarate epimerase | L-idarate <=> D-glucarate | system | - | WP_014226600.1 | -
RXN0-5234: allothreonine acetaldehyde-lyase (glycine-forming) | ALLO-THR => acetaldehyde + glycine | system | - | WP_009654385.1 | -
RXN0-5208: Ap4A synthetase | 2 ATP + H+ => bis(5'-adenosyl) tetraphosphate + diphosphate | system | - | WP_032748648.1 | -
3.6.1.41-RXN: diadenosine tetraphosphatase | bis(5'-adenosyl) tetraphosphate + H2O => 2 ADP + 2 H+ | system | 3.6.1.41 | WP_047724520.1 | -
RXN0-5195: alanyl aminopeptidase | General-Protein-Substrates + H2O => 2 H+ + 2 C-terminal proteinogenic amino-acid residue | system | - | WP_014228655.1 | -
RXN0-5192: lysine 2,3-aminomutase | L-lysine <=> (R)-beta-lysine | system | - | WP_032747602.1 | -
RXN0-6999: EF-P-lysine lysyltransferase | ATP + (R)-beta-lysine + 3-methylcrotonoyl-CoA-carboxylase-lysine => AMP + EF-P-lysyl-lysine + diphosphate + H+ | system | - | WP_004097943.1 | -
RXN0-5190: murein hydrolase | Peptidoglycan-dimer => GlcNAc-1-6-anhydro-MurNAc-pentapeptide + NAcMur-Peptide-NAcGlc-Undecaprenols | system | - | WP_004124438.1 or WP_009651581.1 or WP_009651970.1 or WP_014227838.1 or WP_014839219.1 or WP_014839539.1 or WP_047724385.1 | -
RXN0-5189: 3 methyl-adenine DNA glycosylase | DNA-3-methyladenines + H2O => 3-methyladenine + DNA with removed adenine mismatch leaving an AP site | system | 3.2.2.20 | WP_025106795.1 | -
RXN0-5186: fructose-1-phosphatase | beta-D-fructofuranose 1-phosphate + H2O => beta-D-fructofuranose + phosphate | system | - | WP_014226508.1 | -
RXN0-5185: 6-phosphogluconate phosphatase;gluconate 6-phosphate phosphatase;6-phospho D-gluconate phosphatase | D-gluconate 6-phosphate + H2O => D-gluconate + phosphate | system | - | WP_014228141.1 or WP_032751783.1 | -
RXN0-7101: D-gluconate 5-dehydrogenase | D-gluconate + NAD+ <=> 5-dehydro-D-gluconate + NADH + H+ | system | - | WP_004124661.1 or WP_014228989.1 | -
RXN-14367: D-gluconate 5-dehydrogenase;5-dehydro-D-gluconate reductase | 5-dehydro-D-gluconate + NADPH + H+ => D-gluconate + NADP+ | system | - | WP_025107484.1 | 7751271
RXN0-5141: 4-nitrobenzaldehyde reductase | 4-nitrobenzaldehyde + NADPH + H+ => 4-nitrobenzyl alcohol + NADP+ | system | 1.1.1.91 | WP_014837458.1 | -
RXN0-5108: GDP-mannose hydrolase | GDP-alpha-D-mannose + H2O => GMP + alpha-D-mannose 1-phosphate + 2 H+ | system | - | WP_009654037.1 or WP_025106619.1 | -
RXN-17725: mannose 1-phosphate phosphatase | alpha-D-mannose 1-phosphate + H2O => MANNOSE + phosphate | system | - | WP_014228141.1 | -
RXN0-5107: dTTP pyrophosphatase;dTTP pyrophosphohydrolase | dTTP + H2O => diphosphate + H+ + dTMP | system | 3.6.1.9 | WP_014230231.1 or WP_047722867.1 | -
RXN0-5101: N-ethylmaleimide reductase | N-ethylmaleimide + NADPH + H+ => N-ethylsuccinimide + NADP+ | system | - | WP_004851469.1 | -
RXN0-5074: XTPase | H2O + XTP => H+ + phosphate + XDP | system | - | WP_014837357.1 | -
RXN0-5073: ITPase | ITP + H2O => IDP + H+ + phosphate | system | - | WP_014837357.1 | -
RXN0-5065: hydroxyphenylacetyl-CoA thioesterase | 3,4-dihydroxyphenylacetyl-CoA + H2O => CoA + 3,4-dihydroxyphenylacetate + H+ | system | - | WP_025107920.1 | -
RXN0-5057: ADP-heptose:Kdo2-lipid IVA-heptosyltransferase | ADP-L-glycero-beta-D-manno-heptose + alpha-Kdo-(2->4)-alpha-Kdo-(2->6)-lipid IVA => ADP + heptosyl-Kdo2-lipid IVA + H+ | system | - | WP_047722819.1 | -
RXN0-5052: aminopeptidase | Aminopeptidase-Substrates + H2O => Amino-Acids-20 + 2 H+ + C-terminal proteinogenic amino-acid residue | system | - | WP_032720330.1 | -
RXN0-5040: p-aminobenzoylglutamate hydrolase;p-aminobenzoyl-glutamate hydrolase | N-(4-aminobenzoyl)-L-glutamate + H2O => L-glutamate + 4-aminobenzoate | system | - | WP_047723726.1 or WP_047723727.1 | -
RXN0-6726: ribosomal protein S6 modification | ATP + L-glutamate + a [protein] C-terminal L-glutamate => ADP + CPD0-2471 + H+ + phosphate | system | - | WP_009653278.1 | -
2.6.1.57-RXN: aromatic-amino-acid transaminase | 2-oxoglutarate + Aromatic-Amino-Acids <=> Aromatic-Oxoacids + L-glutamate | system | 2.6.1.57 | WP_032747494.1 | -
RXN0-5422: glutamyl-Q tRNA(Asp) synthetase | ATP + L-glutamate + a queuosine34 in tRNA => AMP + diphosphate + 2 H+ + a tRNA containing glutamylated queuosine | system | - | WP_047724430.1 | -
RXN0-4401: NADH pyrophosphatase | NADH + H2O => AMP + reduced beta-nicotinamide D-ribonucleotide + 2 H+ | system | 3.6.1.22 | WP_004097667.1 | -
RXN0-4121: purine nucleoside phosphoramidase | GMP-N-epsilon-(N-alpha-acetyl lysine methyl ester) 5'-phosphoramidate + H2O => N-alpha-acetyl lysine methyl ester + GMP | system | - | WP_047724093.1 | -
RXN0-382: 1-deoxy-D-xylulose kinase | ATP + 1-deoxy-D-xylulose => ADP + 1-deoxy-D-xylulose 5-phosphate + H+ | system | - | WP_014227203.1 or WP_025107792.1 or WP_047722946.1 | -
RXN0-3741: 2'-deoxyribonucleoside 5'-monophosphate phosphatase;5'-deoxynucleotidase;5'-deoxyribonucleotidase | Deoxy-Ribonucleoside-Monophosphates + H2O => Deoxy-Ribonucleosides + phosphate | system | 3.1.3.89 | WP_004097791.1 or WP_004852850.1 or WP_014228215.1 or WP_047723080.1 | -
RXN-14992: protein-(glutamine-N5) methyltransferase | -Gln- + S-Adenosyl-L-methionine => S-adenosyl-L-homocysteine + H+ + N(5)-methyl-L-glutamine residue | system | 2.1.1.297 | WP_047723625.1 | -
RXN-14989: 4-tyrosol 3-monooxygenase | 4-tyrosol + FADH2 + oxygen => 3-hydroxytyrosol + FAD + H+ + H2O | system | - | WP_004128599.1 | 19837158
RXN0-3543: HMP-PP hydrolase | 4-amino-2-methyl-5-(diphosphooxymethyl)pyrimidine + H2O => 4-amino-2-methyl-5-(phosphooxymethyl)pyrimidine + H+ + phosphate | system | - | WP_014228185.1 or WP_025106932.1 | -
RXN0-3542: thiamin pyrophosphate hydrolase;thiamine diphosphate phosphatase | thiamine diphosphate + H2O <=> H+ + phosphate + thiamine phosphate | system | - | WP_025106932.1 | -
RXN0-3461: peptidoglycan DD-endopeptidase MepM;murein DD-endopeptidase;peptidoglycan DD-endopeptidase MepH;meso-diaminopimelic acid-D-alanyl endopeptidase | CPD0-1181 + H2O => CPD0-1182 + CPD0-1183 | system | - | WP_000287501.1 or WP_004122922.1 or WP_014230138.1 or WP_014837555.1 or WP_025105837.1 or WP_025107227.1 or WP_032750757.1 or WP_032751477.1 or WP_047723540.1 or WP_047723644.1 | -